Pathway: alpha-Linolenic acid metabolism - Rhodopseudomonas palustris BisB5
KEGG pathway rpd00592
Organism: Rhodopseudomonas palustris BisB5 (Prokaryotes > Bacteria > Alphaproteobacteria > Rhodopseudomonas)
Derived from the reference map by orthology, which does not show that the pathway is active here.
Class: Metabolism > Lipid metabolism

## Reactions
  3-Oxo-OPC8-CoA => OPC6-CoA. OPC6-CoA + Acetyl-CoA <=> CoA + 3-Oxo-OPC8-CoA (R07891, EC 2.3.1.16). Catalysed by acetyl-CoA acyltransferase: RPD_3551, RPD_3611.
  3-Oxo-OPC6-CoA => OPC4-CoA. OPC4-CoA + Acetyl-CoA <=> CoA + 3-Oxo-OPC6-CoA (R07895, EC 2.3.1.16). Catalysed by acetyl-CoA acyltransferase: RPD_3551, RPD_3611.
  3-Oxo-OPC4-CoA => (+)-7-Isojasmonic acid CoA. (+)-7-Isojasmonic acid CoA + Acetyl-CoA <=> CoA + 3-Oxo-OPC4-CoA (R07899, EC 2.3.1.16). Catalysed by acetyl-CoA acyltransferase: RPD_3551, RPD_3611.
